AGORA2 Enterococcus faecium EnGen0375: Bile acid metabolism
Organism: Enterococcus faecium EnGen0375
7 reactions and 11 genes.

- 7alpha,12alpha-Dihydroxy-3-oxochol-4-enoate ⇌ H2O + 12alpha-Hydroxy-3-oxochola-4,6-dienoate in the cytosol. 7alpha,12alpha-dihydroxy-3-oxochol-4-enoate hydro-lyase, encoded by eno.
- glycochenodeoxycholate + H2O → chenodeoxycholate + Glycine + H+ in the extracellular space. Glycochenodeoxycholate hydrolysis by bile salt hydrolase (EC 3.5.1.24), encoded by 1138937.4.1027.peg or 1138937.4.1177.peg.
- glycocholate + H2O → Cholate + Glycine + H+ in the extracellular space. Glycocholate hydrolysis by bile salt hydrolase (EC 3.5.1.24), encoded by 1138937.4.1027.peg or 1138937.4.1177.peg.
- Glycodeoxycholic Acid + H2O → deoxycholic acid + Glycine + H+ in the extracellular space. Glycodeoxycholate hydrolysis by bile salt hydrolase (EC 3.5.1.24), encoded by I575_RS05240 or E6A31_RS09355 or E6A31_RS13100 or WP_002289538.1 or E6A31_RS05555 or WP_002303477.1 or I575_RS12050 or WP_002349643.1.
- H2O + taurochenodeoxycholate → chenodeoxycholate + H+ + Taurine in the extracellular space. Taurochenodeoxycholate hydrolysis by bile salt hydrolase (EC 3.5.1.24, EC 3.5.1.74), encoded by 1138937.4.1027.peg or 1138937.4.1177.peg.
- H2O + taurocholate → Cholate + H+ + Taurine in the extracellular space. Taurocholate hydrolysis by bile salt hydrolase (EC 3.5.1.24), encoded by 1138937.4.1027.peg or 1138937.4.1177.peg.
- H2O + Taurodeoxycholic acid → deoxycholic acid + Taurine in the extracellular space. Taurodeoxycholate hydrolysis by bile salt hydrolase (EC 3.5.1.24), encoded by E6A31_RS05555 or WP_002289538.1 or E6A31_RS13100 or I575_RS05240 or E6A31_RS09355 or WP_002303477.1 or WP_002349643.1 or I575_RS12050.